Gut microbiome atlas model msp_0475: Galactose metabolism
Organism: Prevotella sp. CAG:891 (metagenomic species pangenome msp_0475)
19 reactions.
The model file names no subsystems; reactions are grouped by the subsystem or pathway that their identifiers have in BiGG, VMH, KEGG or MetaCyc, so a group may be only a fragment of its pathway.

- UDP-glucose <-> UDP-galactose in the cytosol. UDPglucose 4-epimerase (EC 5.1.3.2), no gene assigned.
- UDP-galactose <-> UDP-D-galacto-1,4-furanose in the cytosol. UDP-D-galactopyranose furanomutase (EC 5.4.99.9), no gene assigned.
- UDP-glucose + D-Galactose 1-phosphate <-> UDP-galactose + Glucose-1-phosphate in the cytosol. UDPglucose:alpha-D-galactose-1-phosphate uridylyltransferase (EC 2.7.7.12), no gene assigned.
- H2O + Galactosylglycerol -> Glycerol + Galactose in the cytosol. Galactosylglycerol galactohydrolase (EC 3.2.1.22), no gene assigned.
- ATP + Galactose -> ADP + D-Galactose 1-phosphate in the cytosol. ATP:D-galactose 1-phosphotransferase (EC 2.7.1.6), no gene assigned.
- H2O + Galactinol -> Galactose + L-Inositol in the cytosol. 1-alpha-D-Galactosyl-myo-inositol galactohydrolase (EC 3.2.1.22), no gene assigned.
- H2O + Epimelibiose -> Galactose + D-Mannose in the cytosol. Epimelibiose galactohydrolase (EC 3.2.1.22), no gene assigned.
- H2O + Melibiitol -> Galactose + Sorbitol in the cytosol. Melibiitol galactohydrolase (EC 3.2.1.22), no gene assigned.
- ATP + D-Tagatose 6-phosphate -> ADP + D-Tagatose 1,6-biphosphate in the cytosol. ATP:D-tagatose-6-phosphate 1-phosphotransferase (EC 2.7.1.11, 2.7.1.144, 2.7.1.145, 2.7.1.56), no gene assigned.
- ITP + D-Tagatose 6-phosphate <-> IDP + D-Tagatose 1,6-biphosphate in the cytosol. ITP:D-Tagatose 6-phosphate 1-phosphotransferase (EC 2.7.1.11), no gene assigned.
- CTP + D-Tagatose 6-phosphate -> CDP + D-Tagatose 1,6-biphosphate in the cytosol. CTP:D-Tagatose 6-phosphate 1-phosphotransferase (EC 2.7.1.11), no gene assigned.
- UTP + D-Tagatose 6-phosphate -> UDP + D-Tagatose 1,6-biphosphate in the cytosol. UTP:D-Tagatose 6-phosphate 1-phosphotransferase (EC 2.7.1.11), no gene assigned.
- H2O + Stachyose -> Galactose + Melitose in the cytosol. a-galactosidase (stachyose) (EC 3.2.1.22), no gene assigned.
- H2O + Melitose -> Sucrose + Galactose in the cytosol. Raffinose galactohydrolase (EC 3.2.1.22), no gene assigned.
- H2O + Sucrose -> D-Glucose + D-Fructose in the cytosol. alpha-D-Glucoside glucohydrolase (EC 3.2.1.20, 3.2.1.26, 3.2.1.48), no gene assigned.
- H2O + Manninotriose -> Galactose + Melibiose in the cytosol. rxn03838 (EC 3.2.1.22), no gene assigned.
- H2O + Melibiose -> D-Glucose + Galactose in the cytosol. alpha-D-Glucoside glucohydrolase (EC 3.2.1.20, 3.2.1.22), no gene assigned.
- H+ + N-Acetyl-D-chondrosamine + Protein N-pros-phosphohistidine -> N-Acetyl-D-galactosamine 6-phosphate + Protein histidine in the cytosol. Protein-N(pai)-phosphohistidine:N-Acetyl-D-galactosamine (EC 2.7.1.69), no gene assigned.
- H+ + D-Chondrosamine + Protein N-pros-phosphohistidine -> D-Galactosamine 6-phosphate + Protein histidine in the cytosol. Protein-N(pai)-phosphohistidine:D-Galactosamine (EC 2.7.1.69), no gene assigned.